Phenylalanine, tyrosine and tryptophan biosynthesis in Gardnerella vaginalis
Subsystem of 2702.101 (emmamglass/bacterialvaginosis_interactions), a genome-scale metabolic model of Gardnerella vaginalis. It holds 14 reactions and 12 genes.
The model file names no subsystems; reactions are grouped by the subsystem or pathway that their identifiers have in BiGG, VMH, KEGG or MetaCyc, so a group may be only a fragment of its pathway.
The model names genes by KEGG entries, such as gva:HMPREF0424_0380. These are probably homologs, not this organism's own genes.

1. ATP:shikimate 3-phosphotransferase, EC 2.7.1.71
   Shikimate + ATP ⇌ ADP + H+ + 3-phosphoshikimate  (cytosol)
   Genes: gva:HMPREF0424_0380

2. 3-Phosphoshikimate 1-Carboxyvinyltransferase, EC 2.5.1.19
   Phosphoenolpyruvate + 3-phosphoshikimate → 5-O--1-Carboxyvinyl-3-phosphoshikimate + Phosphate  (cytosol)
   Genes: gva:HMPREF0424_0622

3. Chorismate Synthase, EC 4.2.3.5
   5-O--1-Carboxyvinyl-3-phosphoshikimate → Phosphate + Chorismate  (cytosol)
   Genes: gva:HMPREF0424_0379

4. Chorismate Mutase, EC 5.4.99.5
   Chorismate → Prephenate  (cytosol)
   Genes: gva:HMPREF0424_0113

5. Prephenate Dehydratase, EC 4.2.1.51, 4.2.1.91
   Prephenate + H+ → Phenylpyruvate + H2O + CO2  (cytosol)
   Genes: vow:A9237_17550 or vbr:A6E01_16510 or bbay:A4V04_08065

6. Prephenate Dehydrogenase, EC 1.3.1.12
   NAD + Prephenate → NADH + CO2 + p-hydroxyphenylpyruvate  (cytosol)
   Genes: gva:HMPREF0424_0483

7. L-Arogenate hydro-lyase (decarboxylating), EC 4.2.1.51, 4.2.1.91
   Pretyrosine + H+ → L-Phenylalanine + H2O + CO2  (cytosol)
   Genes: vow:A9237_17550 or vbr:A6E01_16510 or bbay:A4V04_08065

8. Shikimate 5-Dehydrogenase, EC 1.1.1.25, 1.1.1.282
   NADP + Shikimate ⇌ NADPH + H+ + 3-Dehydroshikimate  (cytosol)
   Genes: gva:HMPREF0424_0911

9. 3-DEHYDROQUINATE-DEHYDRATASE-RXN, EC 4.2.1.10
   5-Dehydroquinate ⇌ 3-Dehydroshikimate + H2O  (cytosol)
   Genes: gva:HMPREF0424_0381

10. Dahpsyn-Rxn.N, EC 2.5.1.54, 4.1.2.15
   H2O + Phosphoenolpyruvate + D-Erythrose4-phosphate → Phosphate + DAHP  (cytosol)
   Genes: gva:HMPREF0424_0218

11. 3-Dehydroquinate-Synthase-Rxn.D, EC 4.2.3.4
   DAHP → 5-Dehydroquinate + Phosphate  (cytosol)
   Genes: gva:HMPREF0424_0380

12. ANPRT, EC 2.4.2.18
   Anthranilate + PRPP → N-5-phosphoribosyl-anthranilate + PPi + H+  (cytosol)
   Genes: daa:AKL17_1428

13. N-(5-Phospho-beta-D-ribosyl)anthranilate ketol-isomerase, EC 5.3.1.24
   N-5-phosphoribosyl-anthranilate ⇌ 1-(2-carboxyphenylamino)-1-deoxyribulose 5-phosphate  (cytosol)

14. 1-(2-Carboxyphenylamino)-1-Deoxy-D-Ribulose-5-Phosphate Carboxy-Lyase(Cyclizing), EC 4.1.1.48
   1-(2-carboxyphenylamino)-1-deoxyribulose 5-phosphate + H+ → H2O + CO2 + Indoleglycerol phosphate  (cytosol)